Amino sugar and nucleotide sugar metabolism in Pseudomonas fluorescens
Subsystem of Pseudomonas fluorescens PfO-1 (ModelSEED/ProjectNotebooks), a genome-scale metabolic model of Pseudomonas fluorescens. It holds 9 reactions and 12 genes.
The model file names no subsystems; reactions are grouped by the subsystem or pathway that their identifiers have in BiGG, VMH, KEGG or MetaCyc, so a group may be only a fragment of its pathway.

- H2O + N-Acetyl-D-glucosamine 6-phosphate <=> Acetate + D-Glucosamine phosphate in the cytosol. N-Acetyl-D-glucosamine-6-phosphate amidohydrolase (EC 3.5.1.25), encoded by peg_1063.
- H2O + D-Glucosamine phosphate => NH3 + D-fructose-6-phosphate in the cytosol. D-Glucosamine-6-phosphate ketol-isomerase(deaminating) (EC 3.5.99.6), encoded by peg_1062.
- D-Glucosamine1-phosphate <=> D-Glucosamine phosphate in the cytosol. D-Glucosamine 1-phosphate 1,6-phosphomutase (EC 5.4.2.10), encoded by peg_831.
- Acetyl-CoA + D-Glucosamine1-phosphate => CoA + H+ + N-Acetyl-D-glucosamine1-phosphate in the cytosol. Acetyl-CoA:D-glucosamine-1-phosphate N-acetyltransferase (EC 2.3.1.157), encoded by peg_4997.
- UTP + N-Acetyl-D-glucosamine1-phosphate <=> UDP-N-acetylglucosamine + PPi in the cytosol. UTP:N-acetyl-alpha-D-glucosamine-1-phosphate uridylyltransferase (EC 2.7.7.23), encoded by peg_4997.
- UDP-N-acetylglucosamine <=> UDP-N-acetyl-D-galactosamine in the cytosol. UDP-N-acetyl-D-glucosamine 4-epimerase (EC 5.1.3.2, 5.1.3.7), encoded by peg_3982 or peg_3367 or peg_3884 or peg_5443 or peg_3559.
- UDP-N-acetylglucosamine + Phosphoenolpyruvate <=> H+ + UDP-N-acetylglucosamine enolpyruvate + Phosphate in the cytosol. Phosphoenolpyruvate:UDP-N-acetyl-D-glucosamine (EC 2.5.1.7), encoded by peg_926.
- NADPH + H+ + UDP-N-acetylglucosamine enolpyruvate => UDP-MurNAc + NADP in the cytosol. UDP-N-acetylmuramate:NADP+ oxidoreductase (EC 1.1.1.158, 1.3.1.98), encoded by peg_4429.
- N-Acetyl-D-glucosamine <=> N-Acetyl-D-mannosamine in the cytosol. N-Acyl-D-glucosamine 2-epimerase (EC 2.7.1.59, 5.1.3.8), encoded by peg_5124.

Genes: peg_1062, peg_1063, peg_831, peg_4997, peg_5124, peg_3982, peg_3367, peg_3884, peg_5443, peg_3559, peg_926, peg_4429